One subsystem of EMBL GEMs Cohnella laeviribosi DSM 21336, a genome-scale metabolic model of Cohnella laeviribosi DSM 21336: 3 reactions and 4 genes.
The model file names no subsystems; reactions are grouped by the subsystem or pathway that their identifiers have in BiGG, VMH, KEGG or MetaCyc, so a group may be only a fragment of its pathway.

1. Gamma-hydroxybutyrate dehydrogenase (NADPH), EC 1.1.1.-, 1.1.1.
   H+ + NADPH + Succinic semialdehyde <-> Gamma-hydroxybutyrate + NADP+  (cytosol)
   Genes: WP_019005815.1

2. Inositol 2-dehydrogenase, EC 1.1.1.18
   Myo-Inositol + NAD+ -> H+ + NADH + 2-Inosose  (cytosol)
   Genes: WP_019004742.1 or WP_020621269.1

3. Pyruvate,phosphate dikinase., EC 2.7.9.1
   ATP + Phosphate + Pyruvate -> AMP + H+ + Phosphoenolpyruvate + Diphosphate  (cytosol)
   Genes: WP_026298095.1

Subsystem: Central Metabolism